Lactobacillus plantarum strain Nizo2766 (Tjmoutinho/Lactobacillus): Steroid biosynthesis
Organism: Lactiplantibacillus plantarum
3 reactions and 1 gene.
The model file names no subsystems; reactions are grouped by the subsystem or pathway that their identifiers have in BiGG, VMH, KEGG or MetaCyc, so a group may be only a fragment of its pathway.

reaction | equation | compartment | EC | gene rule | PMID
rxn07312 | S-Adenosyl-L-methionine + Cycloartenol ⇌ S-Adenosyl-homocysteine + H+ + 24-Methylenecycloartanol | cytosol | 2.1.1.41 | 1590_._212_._peg_._2870 | -
S-Adenosyl-L-methionine:zymosterol C-methyltransferase | S-Adenosyl-L-methionine + Zymosterol ⇌ S-Adenosyl-homocysteine + H+ + Fecosterol | cytosol | 2.1.1.41 | 1590_._212_._peg_._2870 | -
(S)-2,3-Epoxysqualene mutase (cyclizing, lanosterol-forming) | Lanosterol → Squalene 2,3-oxide | cytosol | 5.4.99.7 | - | -